iSFxv_1172 (pascalaldo/bigg_models_data): Alanine and Aspartate Metabolism
Organism: an organism or community that the file does not name
9 reactions and 12 genes.
The model file names no subsystems; reactions are grouped by the subsystem or pathway that their identifiers have in BiGG, VMH, KEGG or MetaCyc, so a group may be only a fragment of its pathway.

1. alanine racemase (ALAR), EC 5.1.1.1
   L-Alanine ⇌ D-Alanine  (cytosol)
   Genes: SFxv_1353 or SFxv_4528

2. D-Amino acid dehydrogenase (DAAD), EC 1.4.99.1
   D-Alanine + FAD + H2O → FADH2 + Ammonium + Pyruvate  (cytosol)
   Genes: SFxv_1352

3. L-alanine transaminase (ALATA_L), EC 2.6.1.2
   2-Oxoglutarate + L-Alanine ⇌ L-Glutamate + Pyruvate  (cytosol)
   Genes: SFxv_2611 or SFxv_2692

4. aspartate transaminase (ASPTA), EC 2.6.1.1
   2-Oxoglutarate + L-Aspartate ⇌ L-Glutamate + Oxaloacetate  (cytosol)
   Genes: SFxv_1000

5. L-asparaginase (ASNNpp), EC 3.5.1.1, 3.5.1.38, 3.5.5.4
   L-Asparagine + H2O → L-Aspartate + Ammonium  (periplasm)
   Genes: SFxv_3233

6. L-asparaginase (ASNN), EC 3.5.1.1, 3.5.1.38, 3.5.5.4
   L-Asparagine + H2O → L-Aspartate + Ammonium  (cytosol)
   Genes: SFxv_1642 or SFxv_0848

7. asparagine synthase (glutamine-hydrolysing) (ASNS1), EC 6.3.5.4
   L-Aspartate + ATP + L-Glutamine + H2O → AMP + L-Asparagine + L-Glutamate + H+ + Diphosphate  (cytosol)
   Genes: SFxv_0684

8. asparagine synthetase (ASNS2), EC 6.3.1.1, 6.3.5.4
   L-Aspartate + ATP + Ammonium → AMP + L-Asparagine + H+ + Diphosphate  (cytosol)
   Genes: SFxv_4167

9. L-aspartase (ASPT), EC 4.3.1.1
   L-Aspartate → Fumarate + Ammonium  (cytosol)
   Genes: SFxv_4682

Genes: SFxv_1353, SFxv_4528, SFxv_2611, SFxv_2692, SFxv_1642, SFxv_0848, SFxv_3233, SFxv_0684, SFxv_4167, SFxv_4682, SFxv_1000, SFxv_1352